Transport reactions in Homo sapiens (part 19 of 20)
Subsystem of blankName (saracardoso/Metabolic_Models), a genome-scale metabolic model of Homo sapiens. It holds 4034 reactions and 586 genes.

reaction | equation | compartment | EC | gene rule | PMID
Transport of Elaidic Carnitine | (9E)-octadecenoylcarnitine [extracellular] -> (9E)-octadecenoylcarnitine [cytosol] | several | - | - | - Closed in the default model.
Transport of Elaidic Carnitine by Diffusion | (9E)-octadecenoylcarnitine [cytosol] -> (9E)-octadecenoylcarnitine [extracellular] | several | - | - | - Closed in the default model.
Transport of Tetradecanoyl Carnitine, Sodium Symport | Na+ [cytosol] + tetradecenoylcarnitine(5) [cytosol] -> Na+ [extracellular] + tetradecenoylcarnitine(5) [extracellular] | several | 3.1.1.4 | - | - Closed in the default model.
Transport of Tetradecanoyl Carnitine | tetradecenoylcarnitine(5) [extracellular] <-> tetradecenoylcarnitine(5) [cytosol] | several | - | - | -
Transport of 12-Hydroperoxyeicosa-5, 8, 10, 14-Tetraenoate, by FATP | 12(S)-HPETE [cytosol] + ATP [cytosol] + H2O [cytosol] -> 12(S)-HPETE [extracellular] + ADP [cytosol] + H+ [cytosol] + Pi [cytosol] | several | 3.1.1.4 | - | 9831619, 5555776, 23104810 Closed in the default model.
Transport of 12-Hydroperoxyeicosa-5, 8, 10, 14-Tetraenoate, by Diffusion | 12(S)-HPETE [extracellular] -> 12(S)-HPETE [cytosol] | several | - | - | 17494091, 17164132, 8593700
Transport of 15(S)-HPETE, Active Transport | 15(S)-HPETE [cytosol] + ATP [cytosol] + H2O [cytosol] -> ADP [cytosol] + H+ [cytosol] + Pi [cytosol] + 15(S)-HPETE [extracellular] | several | 3.1.1.4 | - | 23104810 Closed in the default model.
Transport of 15(S)-HPETE, Diffusion | 15(S)-HPETE [extracellular] -> 15(S)-HPETE [cytosol] | several | - | - | 17494091, 17164132, 8593700
Transport of 5-Amino-4-Oxopentanoate, Proton Symport | 5-aminolevulinate [cytosol] + 2 H+ [cytosol] <-> 2 H+ [extracellular] + 5-aminolevulinate [extracellular] | several | 3.1.1.4 | - | 11752223
5-Aminolevulinate Transport in via Proton Symport | H+ [extracellular] + 5-aminolevulinate [extracellular] -> 5-aminolevulinate [cytosol] + H+ [cytosol] | several | - | - | 21749716 Closed in the default model.
Transport of 11, 12-EET, FATP | 11,12-EET [cytosol] + ATP [cytosol] + H2O [cytosol] -> ADP [cytosol] + H+ [cytosol] + Pi [cytosol] + 11,12-EET [extracellular] | several | - | - | 23104810 Closed in the default model.
Transport of 11, 12-EET, Diffusion | 11,12-EET [extracellular] -> 11,12-EET [cytosol] | several | - | - | 17494091, 17164132, 8593700
Transport of 14, 15-EET, Active Transport | 14,15-EET [cytosol] + ATP [cytosol] + H2O [cytosol] -> ADP [cytosol] + H+ [cytosol] + Pi [cytosol] + 14,15-EET [extracellular] | several | - | - | 9831619, 5555776, 23104810 Closed in the default model.
Transport of 14, 15-EET, Diffusion | 14,15-EET [extracellular] -> 14,15-EET [cytosol] | several | - | - | 17494091, 17164132, 8593700
Transport of 12S-HHT, FATP | 12(S)-HHT [cytosol] + ATP [cytosol] + H2O [cytosol] -> ADP [cytosol] + H+ [cytosol] + Pi [cytosol] + 12(S)-HHT [extracellular] | several | - | - | 24653705, 9831619, 5555776, 23104810
Transport of 12S-HHT by Diffusion | 12(S)-HHT [extracellular] -> 12(S)-HHT [cytosol] | several | - | - | 17494091, 17164132, 8593700 Closed in the default model.
Transport of 15-Hydroxy- (8Z, 11Z, 13E)-Eicosatrienoate, Active Transport | 15(S)-HETrE [cytosol] + ATP [cytosol] + H2O [cytosol] -> ADP [cytosol] + H+ [cytosol] + Pi [cytosol] + 15(S)-HETrE [extracellular] | several | - | - | 24653705, 9831619, 5555776, 23104810 Closed in the default model.
Transport of 15-Hydroxy- (8Z, 11Z, 13E)-Eicosatrienoate, Active | ATP [cytosol] + H2O [cytosol] + 15(S)-HETrE [extracellular] -> 15(S)-HETrE [cytosol] + ADP [cytosol] + H+ [cytosol] + Pi [cytosol] | several | - | SLC27A5 or SLC27A6 or SLC27A1 or SLC27A2 or SLC27A3 or SLC27A4 | 16868315, 17901542, 16357361, 17495600
Transport of 15(S)-HEPE, Active Transport | 15(S)-HEPE [cytosol] + ATP [cytosol] + H2O [cytosol] -> ADP [cytosol] + H+ [cytosol] + Pi [cytosol] + 15(S)-HEPE [extracellular] | several | - | - | 24653705, 9831619, 5555776, 23104810 Closed in the default model.
Transport of 15(S)-HEPE, Diffusion | 15(S)-HEPE [extracellular] -> 15(S)-HEPE [cytosol] | several | - | - | 17494091, 17164132, 8593700
Transport of 14, 15-DIHETE, Active Transport | 14,15-DiHETE [cytosol] + ATP [cytosol] + H2O [cytosol] -> ADP [cytosol] + H+ [cytosol] + Pi [cytosol] + 14,15-DiHETE [extracellular] | several | - | - | 24653705, 9831619, 5555776, 23104810 Closed in the default model.
Transport of 14, 15-DIHETE, Diffusion | 14,15-DiHETE [extracellular] -> 14,15-DiHETE [cytosol] | several | - | - | 17494091, 17164132, 8593700
Malonate Transport, Antiport with Chloride | chloride [extracellular] + malonate [cytosol] -> chloride [cytosol] + malonate [extracellular] | several | - | - | 3627105 Closed in the default model.
Secretion of P-Cresol Sulfate | P-Cresol Sulfate [cytosol] -> P-Cresol Sulfate [extracellular] | several | - | - | 21343587
Uptake of P-Cresol Sulfate | P-Cresol Sulfate [extracellular] -> P-Cresol Sulfate [cytosol] | several | - | - | 21343587 Closed in the default model.
3-Hydroxycinnamic Acid Uptake | 3-Hydroxycinnamic Acid [extracellular] -> 3-Hydroxycinnamic Acid [cytosol] | several | - | - | 12904817 Closed in the default model.
3-Hydroxycinanmic Acid Secretion | 3-Hydroxycinnamic Acid [cytosol] -> 3-Hydroxycinnamic Acid [extracellular] | several | - | - | 12904817 Closed in the default model.
3-Hydroxyphenylpropionic Acid Uptake | 3-Hydroxyphenylpropionic Acid (3-Hppa) [extracellular] -> 3-Hydroxyphenylpropionic Acid (3-Hppa) [cytosol] | several | - | - | 12904817, 12663291 Closed in the default model.
3-Hydroxyphenylpropionic Acid Secretion | 3-Hydroxyphenylpropionic Acid (3-Hppa) [cytosol] -> 3-Hydroxyphenylpropionic Acid (3-Hppa) [extracellular] | several | - | - | 12904817, 12663291 Closed in the default model.
Transport of L-Normetanephrine | normetanephrine [extracellular] <-> normetanephrine [cytosol] | several | - | - | 24870542
L-Normetanephrine Seceretion via Secretory Vesicle (ATP Driven) | 2 ATP [cytosol] + 2 H2O [cytosol] + 3 normetanephrine [cytosol] -> 2 ADP [cytosol] + 2 H+ [cytosol] + 2 Pi [cytosol] + 3 normetanephrine [extracellular] | several | - | - | 21749716 Closed in the default model.
N-Acetylneuraminate Proton Symport | H+ [extracellular] + N-acetylneuraminate [extracellular] -> H+ [cytosol] + N-acetylneuraminate [cytosol] | several | 3.1.4.12 | - | 21749716 Closed in the default model.
N-Acetylneuraminate Export | N-acetylneuraminate [cytosol] -> N-acetylneuraminate [extracellular] | several | - | - | 25901891
Transport of 1-Phosphatidyl-1D-Myo-Inositol | PI pool [cytosol] -> PI pool [extracellular] | several | - | - | 8145081 Closed in the default model.
Transport of 1-Phosphatidyl-1D-Myo-Inositol, Vescicular | PI pool [extracellular] -> PI pool [cytosol] | several | 3.6.3.44, 3.6.3.1 | - | 10856719
Transport of 1-Palmitoylglycerophosphoinositol | 1-Palmitoylglycerophosphoinositol [cytosol] -> 1-Palmitoylglycerophosphoinositol [extracellular] | several | - | - | 8145081 Closed in the default model.
Transport of 1-Palmitoylglycerophosphoinositol, Vescicular | 1-Palmitoylglycerophosphoinositol [extracellular] -> 1-Palmitoylglycerophosphoinositol [cytosol] | several | - | - | 10856719 Closed in the default model.
Transport of 1-Arachidonoylglycerophosphoinositol | 1-Arachidonoylglycerophosphoinositol [cytosol] -> 1-Arachidonoylglycerophosphoinositol [extracellular] | several | - | - | 8145081 Closed in the default model.
Transport of 1-Arachidonoylglycerophosphoinositol, Vescicular | 1-Arachidonoylglycerophosphoinositol [extracellular] -> 1-Arachidonoylglycerophosphoinositol [cytosol] | several | - | - | 10856719 Closed in the default model.
Transport of 1-Stearoylglycerophosphoinositol | 1-Stearoylglycerophosphoinositol [cytosol] -> 1-Stearoylglycerophosphoinositol [extracellular] | several | - | - | 8145081 Closed in the default model.
Transport of 1-Stearoylglycerophosphoinositol, Vescicular | 1-Stearoylglycerophosphoinositol [extracellular] -> 1-Stearoylglycerophosphoinositol [cytosol] | several | - | - | 10856719 Closed in the default model.
Transport of 1-Docosahexenoylglycerophosphocholine (Delta 4, 7, 10, 13, 16, 19), Sn1-Lpc (22:6) | ATP [cytosol] + H2O [cytosol] + 1-Docosahexenoylglycerophosphocholine (Delta 4, 7, 10, 13, 16, 19), Sn1-Lpc (22:6) [cytosol] -> ADP [cytosol] + H+ [cytosol] + Pi [cytosol] + 1-Docosahexenoylglycerophosphocholine (Delta 4, 7, 10, 13, 16, 19), Sn1-Lpc (22:6) [extracellular] | several | 3.6.3.44, 3.6.3.1 | ABCB4 or ATP8B1 or ATP8B2 or ABCA1 or ATP10A | 9070263, 11355874, 25947375 Closed in the default model.
Transport of 1-Docosahexenoylglycerophosphocholine (Delta 4, 7, 10, 13, 16, 19), Sn1-Lpc (22:6), Vescicular | 1-Docosahexenoylglycerophosphocholine (Delta 4, 7, 10, 13, 16, 19), Sn1-Lpc (22:6) [extracellular] -> 1-Docosahexenoylglycerophosphocholine (Delta 4, 7, 10, 13, 16, 19), Sn1-Lpc (22:6) [cytosol] | several | 3.6.3.44, 3.6.3.1 | - | 10856719 Closed in the default model.
Transport of 2-Linoleoylglycerophosphocholine | ATP [cytosol] + H2O [cytosol] + 2-Linoleoylglycerophosphocholine [cytosol] -> ADP [cytosol] + H+ [cytosol] + Pi [cytosol] + 2-Linoleoylglycerophosphocholine [extracellular] | several | 3.6.3.44, 3.6.3.1 | ABCB4 or ATP8B1 or ATP8B2 or ABCA1 or ATP10A | 9070263, 11355874, 25947375 Closed in the default model.
Transport of 2-Linoleoylglycerophosphocholine, Vescicular | 2-Linoleoylglycerophosphocholine [extracellular] -> 2-Linoleoylglycerophosphocholine [cytosol] | several | - | - | 10856719 Closed in the default model.
Transport of 2-Oleoylglycerophosphocholine | ATP [cytosol] + H2O [cytosol] + 2-Oleoylglycerophosphocholine [cytosol] -> ADP [cytosol] + H+ [cytosol] + Pi [cytosol] + 2-Oleoylglycerophosphocholine [extracellular] | several | 3.6.3.44, 3.6.3.1 | ABCB4 or ATP8B1 or ATP8B2 or ABCA1 or ATP10A | 9070263, 11355874, 25947375 Closed in the default model.
Transport of 2-Oleoylglycerophosphocholine, Vescicular | 2-Oleoylglycerophosphocholine [extracellular] -> 2-Oleoylglycerophosphocholine [cytosol] | several | - | - | 10856719 Closed in the default model.
Transport of 2-Stearoylglycerophosphocholine | ATP [cytosol] + H2O [cytosol] + 2-Stearoylglycerophosphocholine [cytosol] -> ADP [cytosol] + H+ [cytosol] + Pi [cytosol] + 2-Stearoylglycerophosphocholine [extracellular] | several | 3.6.3.44, 3.6.3.1 | ABCB4 or ATP8B1 or ATP8B2 or ABCA1 or ATP10A | 9070263, 11355874, 25947375 Closed in the default model.
Transport of 2-Stearoylglycerophosphocholine, Vescicular | 2-Stearoylglycerophosphocholine [extracellular] -> 2-Stearoylglycerophosphocholine [cytosol] | several | - | - | 10856719 Closed in the default model.
Transport of 1-Arachidonoyl-Glycero-3-Phosphocholine | ATP [cytosol] + H2O [cytosol] + 1-Arachidonoyl-Glycero-3-Phosphocholine [cytosol] -> ADP [cytosol] + H+ [cytosol] + Pi [cytosol] + 1-Arachidonoyl-Glycero-3-Phosphocholine [extracellular] | several | 3.6.3.44, 3.6.3.1 | ABCB4 or ATP8B1 or ATP8B2 or ABCA1 or ATP10A | 9070263, 11355874, 25947375 Closed in the default model.
Transport of 1-Arachidonoyl-Glycero-3-Phosphocholine, Vescicular | 1-Arachidonoyl-Glycero-3-Phosphocholine [extracellular] -> 1-Arachidonoyl-Glycero-3-Phosphocholine [cytosol] | several | - | - | 10856719 Closed in the default model.
Transport of 1-Docosahexaenoylglycerophosphocholine | ATP [cytosol] + H2O [cytosol] + 1-Docosahexaenoylglycerophosphocholine [cytosol] -> ADP [cytosol] + H+ [cytosol] + Pi [cytosol] + 1-Docosahexaenoylglycerophosphocholine [extracellular] | several | 3.6.3.44, 3.6.3.1 | ABCB4 or ATP8B1 or ATP8B2 or ABCA1 or ATP10A | 9070263, 11355874, 25947375 Closed in the default model.
Transport of 1-Docosahexaenoylglycerophosphocholine, Vescicular | 1-Docosahexaenoylglycerophosphocholine [extracellular] -> 1-Docosahexaenoylglycerophosphocholine [cytosol] | several | - | - | 10856719 Closed in the default model.
Transport of 1-Eicosadienoylglycerophosphocholine (Delta 11, 14) | ATP [cytosol] + H2O [cytosol] + 1-Eicosadienoylglycerophosphocholine (Delta 11,14) [cytosol] -> ADP [cytosol] + H+ [cytosol] + Pi [cytosol] + 1-Eicosadienoylglycerophosphocholine (Delta 11,14) [extracellular] | several | 3.6.3.44, 3.6.3.1 | ABCB4 or ATP8B1 or ATP8B2 or ABCA1 or ATP10A | 9070263, 11355874, 25947375 Closed in the default model.
Transport of 1-Eicosadienoylglycerophosphocholine (Delta 11, 14), Vescicular | 1-Eicosadienoylglycerophosphocholine (Delta 11,14) [extracellular] -> 1-Eicosadienoylglycerophosphocholine (Delta 11,14) [cytosol] | several | - | - | 10856719 Closed in the default model.
Transport of 1-Eicosatrienoylglycerophosphocholine (Delta 11, 14, 17) | ATP [cytosol] + H2O [cytosol] + 1-Eicosatrienoylglycerophosphocholine (Delta 11, 14, 17) [cytosol] -> ADP [cytosol] + H+ [cytosol] + Pi [cytosol] + 1-Eicosatrienoylglycerophosphocholine (Delta 11, 14, 17) [extracellular] | several | 3.6.3.44, 3.6.3.1 | ABCB4 or ATP8B1 or ATP8B2 or ABCA1 or ATP10A | 9070263, 11355874, 25947375 Closed in the default model.
Transport of 1-Eicosatrienoylglycerophosphocholine (Delta 11, 14, 17), Vescicular | 1-Eicosatrienoylglycerophosphocholine (Delta 11, 14, 17) [extracellular] -> 1-Eicosatrienoylglycerophosphocholine (Delta 11, 14, 17) [cytosol] | several | - | - | 10856719 Closed in the default model.
Transport of 1-Heptadecanoylglycerophosphocholine | ATP [cytosol] + H2O [cytosol] + 1-Heptadecanoylglycerophosphocholine [cytosol] -> ADP [cytosol] + H+ [cytosol] + Pi [cytosol] + 1-Heptadecanoylglycerophosphocholine [extracellular] | several | 3.6.3.44, 3.6.3.1 | ABCB4 or ATP8B1 or ATP8B2 or ABCA1 or ATP10A | 9070263, 11355874, 25947375 Closed in the default model.
Transport of 1-Heptadecanoylglycerophosphocholine, Vescicular | 1-Heptadecanoylglycerophosphocholine [extracellular] -> 1-Heptadecanoylglycerophosphocholine [cytosol] | several | - | - | 10856719 Closed in the default model.
Transport of 1-Linoleoylglycerophosphocholine (Delta 9, 12) | ATP [cytosol] + H2O [cytosol] + 1-Linoleoylglycerophosphocholine (Delta 9,12) [cytosol] -> ADP [cytosol] + H+ [cytosol] + Pi [cytosol] + 1-Linoleoylglycerophosphocholine (Delta 9,12) [extracellular] | several | 3.6.3.44, 3.6.3.1 | ABCB4 or ATP8B1 or ATP8B2 or ABCA1 or ATP10A | 9070263, 11355874, 25947375 Closed in the default model.
Transport of 1-Linoleoylglycerophosphocholine (Delta 9, 12), Vescicular | 1-Linoleoylglycerophosphocholine (Delta 9,12) [extracellular] -> 1-Linoleoylglycerophosphocholine (Delta 9,12) [cytosol] | several | 3.6.3.44, 3.6.3.1 | - | 10856719 Closed in the default model.
Transport of 1-Myristoylglycerophosphocholine | ATP [cytosol] + H2O [cytosol] + 1-Myristoylglycerophosphocholine [cytosol] -> ADP [cytosol] + H+ [cytosol] + Pi [cytosol] + 1-Myristoylglycerophosphocholine [extracellular] | several | 3.6.3.44, 3.6.3.1 | ABCB4 or ATP8B1 or ATP8B2 or ABCA1 or ATP10A | 9070263, 11355874, 25947375 Closed in the default model.
Transport of 1-Myristoylglycerophosphocholine, Vescicular | 1-Myristoylglycerophosphocholine [extracellular] -> 1-Myristoylglycerophosphocholine [cytosol] | several | - | - | 10856719 Closed in the default model.
Transport of 1-Pentadecanoylglycerophosphocholine, Sn1-Lpc (15:0) | ATP [cytosol] + H2O [cytosol] + 1-Pentadecanoylglycerophosphocholine, Sn1-Lpc (15:0) [cytosol] -> ADP [cytosol] + H+ [cytosol] + Pi [cytosol] + 1-Pentadecanoylglycerophosphocholine, Sn1-Lpc (15:0) [extracellular] | several | 3.6.3.44, 3.6.3.1 | ABCB4 or ATP8B1 or ATP8B2 or ABCA1 or ATP10A | 9070263, 11355874, 25947375 Closed in the default model.
Transport of 1-Pentadecanoylglycerophosphocholine, Sn1-Lpc (15:0), Vescicular | 1-Pentadecanoylglycerophosphocholine, Sn1-Lpc (15:0) [extracellular] -> 1-Pentadecanoylglycerophosphocholine, Sn1-Lpc (15:0) [cytosol] | several | - | - | 10856719 Closed in the default model.
Transport of 1-Octadeca-Trienoylglycerophosphocholine, Sn1-Lpc (18:3, Delta 9, 12, 15) | ATP [cytosol] + H2O [cytosol] + 1-Octadeca-Trienoylglycerophosphocholine, Sn1-Lpc (18:3, Delta 9, 12, 15) [cytosol] -> ADP [cytosol] + H+ [cytosol] + Pi [cytosol] + 1-Octadeca-Trienoylglycerophosphocholine, Sn1-Lpc (18:3, Delta 9, 12, 15) [extracellular] | several | 3.6.3.44, 3.6.3.1 | ABCB4 or ATP8B1 or ATP8B2 or ABCA1 or ATP10A | 9070263, 11355874, 25947375 Closed in the default model.
Transport of 1-Octadeca-Trienoylglycerophosphocholine, Sn1-Lpc (18:3, Delta 9, 12, 15), Vescicular | 1-Octadeca-Trienoylglycerophosphocholine, Sn1-Lpc (18:3, Delta 9, 12, 15) [extracellular] -> 1-Octadeca-Trienoylglycerophosphocholine, Sn1-Lpc (18:3, Delta 9, 12, 15) [cytosol] | several | - | - | 10856719 Closed in the default model.
Transport of 1-Octadeca-Trienoylglycerophosphocholine, Sn1-Lpc (18:3, Delta 6, 9, 12) | ATP [cytosol] + H2O [cytosol] + 1-Octadeca-Trienoylglycerophosphocholine, Sn1-Lpc (18:3, Delta 6, 9, 12) [cytosol] -> ADP [cytosol] + H+ [cytosol] + Pi [cytosol] + 1-Octadeca-Trienoylglycerophosphocholine, Sn1-Lpc (18:3, Delta 6, 9, 12) [extracellular] | several | 3.6.3.44, 3.6.3.1 | ABCB4 or ATP8B1 or ATP8B2 or ABCA1 or ATP10A | 9070263, 11355874, 25947375 Closed in the default model.
Transport of 1-Octadeca-Trienoylglycerophosphocholine, Sn1-Lpc (18:3, Delta 6, 9, 12), Vescicular | 1-Octadeca-Trienoylglycerophosphocholine, Sn1-Lpc (18:3, Delta 6, 9, 12) [extracellular] -> 1-Octadeca-Trienoylglycerophosphocholine, Sn1-Lpc (18:3, Delta 6, 9, 12) [cytosol] | several | - | - | 10856719 Closed in the default model.
Transport of 1-NoNADecanoylglycerophosphocholine, Sn1-Lpc (19:0) | ATP [cytosol] + H2O [cytosol] + 1-Nonadecanoylglycerophosphocholine, Sn1-Lpc (19:0) [cytosol] -> ADP [cytosol] + H+ [cytosol] + Pi [cytosol] + 1-Nonadecanoylglycerophosphocholine, Sn1-Lpc (19:0) [extracellular] | several | 3.6.3.44, 3.6.3.1 | ABCB4 or ATP8B1 or ATP8B2 or ABCA1 or ATP10A | 9070263, 11355874, 25947375 Closed in the default model.
Transport of 1-NoNADecanoylglycerophosphocholine, Sn1-Lpc (19:0), Vescicular | 1-Nonadecanoylglycerophosphocholine, Sn1-Lpc (19:0) [extracellular] -> 1-Nonadecanoylglycerophosphocholine, Sn1-Lpc (19:0) [cytosol] | several | 3.6.3.44, 3.6.3.1 | - | 10856719 Closed in the default model.
Transport of 1-Eicosenoylglycerophosphocholine (Delta 11) , Sn1-Lpc (20:1) | ATP [cytosol] + H2O [cytosol] + 1-Eicosenoylglycerophosphocholine (Delta 11) ,Sn1-Lpc (20:1) [cytosol] -> ADP [cytosol] + H+ [cytosol] + Pi [cytosol] + 1-Eicosenoylglycerophosphocholine (Delta 11) ,Sn1-Lpc (20:1) [extracellular] | several | 3.6.3.44, 3.6.3.1 | ABCB4 or ATP8B1 or ATP8B2 or ABCA1 or ATP10A | 9070263, 11355874, 25947375 Closed in the default model.
Transport of 1-Eicosenoylglycerophosphocholine (Delta 11) , Sn1-Lpc (20:1), Vescicular | 1-Eicosenoylglycerophosphocholine (Delta 11) ,Sn1-Lpc (20:1) [extracellular] -> 1-Eicosenoylglycerophosphocholine (Delta 11) ,Sn1-Lpc (20:1) [cytosol] | several | 3.6.3.44, 3.6.3.1 | - | 10856719 Closed in the default model.
Transport of 1-Dihomo-Linolenoylglycerophosphocholine (20:3, Delta 8, 11, 14), Lysopc A C20:3 | ATP [cytosol] + H2O [cytosol] + 1-Dihomo-Linolenoylglycerophosphocholine (20:3, Delta 8, 11, 14), Lysopc A C20:3 [cytosol] -> ADP [cytosol] + H+ [cytosol] + Pi [cytosol] + 1-Dihomo-Linolenoylglycerophosphocholine (20:3, Delta 8, 11, 14), Lysopc A C20:3 [extracellular] | several | 3.6.3.44, 3.6.3.1 | ABCB4 or ATP8B1 or ATP8B2 or ABCA1 or ATP10A | 9070263, 11355874, 25947375 Closed in the default model.
Transport of 1-Dihomo-Linolenoylglycerophosphocholine (20:3, Delta 8, 11, 14), Lysopc A C20:3, Vescicular | 1-Dihomo-Linolenoylglycerophosphocholine (20:3, Delta 8, 11, 14), Lysopc A C20:3 [extracellular] -> 1-Dihomo-Linolenoylglycerophosphocholine (20:3, Delta 8, 11, 14), Lysopc A C20:3 [cytosol] | several | 3.6.3.44, 3.6.3.1 | - | 10856719 Closed in the default model.
Transport of 1-Eicosatetraenoylglycerophosphocholine (Delta 8, 11, 14, 17), Sn1-Lpc (20:4) | ATP [cytosol] + H2O [cytosol] + 1-Eicosatetraenoylglycerophosphocholine (Delta 8, 11, 14, 17), Sn1-Lpc (20:4) [cytosol] -> ADP [cytosol] + H+ [cytosol] + Pi [cytosol] + 1-Eicosatetraenoylglycerophosphocholine (Delta 8, 11, 14, 17), Sn1-Lpc (20:4) [extracellular] | several | 3.6.3.44, 3.6.3.1 | ABCB4 or ATP8B1 or ATP8B2 or ABCA1 or ATP10A | 9070263, 11355874, 25947375 Closed in the default model.
Transport of 1-Eicosatetraenoylglycerophosphocholine (Delta 8, 11, 14, 17), Sn1-Lpc (20:4), Vescicular | 1-Eicosatetraenoylglycerophosphocholine (Delta 8, 11, 14, 17), Sn1-Lpc (20:4) [extracellular] -> 1-Eicosatetraenoylglycerophosphocholine (Delta 8, 11, 14, 17), Sn1-Lpc (20:4) [cytosol] | several | 3.6.3.44, 3.6.3.1 | - | 10856719 Closed in the default model.
Transport of 1-Eicosapentenoylglycerophosphocholine (Delta 5, 8, 11, 14, 17), Sn1-Lpc (20:5) | ATP [cytosol] + H2O [cytosol] + 1-Eicosapentenoylglycerophosphocholine (Delta 5, 8, 11, 14, 17), Sn1-Lpc (20:5) [cytosol] -> ADP [cytosol] + H+ [cytosol] + Pi [cytosol] + 1-Eicosapentenoylglycerophosphocholine (Delta 5, 8, 11, 14, 17), Sn1-Lpc (20:5) [extracellular] | several | 3.6.3.44, 3.6.3.1 | ABCB4 or ATP8B1 or ATP8B2 or ABCA1 or ATP10A | 9070263, 11355874, 25947375 Closed in the default model.
Transport of 1-Eicosapentenoylglycerophosphocholine (Delta 5, 8, 11, 14, 17), Sn1-Lpc (20:5), Vescicular | 1-Eicosapentenoylglycerophosphocholine (Delta 5, 8, 11, 14, 17), Sn1-Lpc (20:5) [extracellular] -> 1-Eicosapentenoylglycerophosphocholine (Delta 5, 8, 11, 14, 17), Sn1-Lpc (20:5) [cytosol] | several | 3.6.3.44, 3.6.3.1 | - | 10856719 Closed in the default model.
Transport of 1-Docosatetraenoylglycerophosphocholine (Delta 7, 10, 13, 16), Sn1-Lpc (22:4) | ATP [cytosol] + H2O [cytosol] + 1-Docosatetraenoylglycerophosphocholine (Delta 7, 10, 13, 16), Sn1-Lpc (22:4) [cytosol] -> ADP [cytosol] + H+ [cytosol] + Pi [cytosol] + 1-Docosatetraenoylglycerophosphocholine (Delta 7, 10, 13, 16), Sn1-Lpc (22:4) [extracellular] | several | 3.6.3.44, 3.6.3.1 | ABCB4 or ATP8B1 or ATP8B2 or ABCA1 or ATP10A | 9070263, 11355874, 25947375 Closed in the default model.
Transport of 1-Docosatetraenoylglycerophosphocholine (Delta 7, 10, 13, 16), Sn1-Lpc (22:4), Vescicular | 1-Docosatetraenoylglycerophosphocholine (Delta 7, 10, 13, 16), Sn1-Lpc (22:4) [extracellular] -> 1-Docosatetraenoylglycerophosphocholine (Delta 7, 10, 13, 16), Sn1-Lpc (22:4) [cytosol] | several | 3.6.3.44, 3.6.3.1 | - | 10856719 Closed in the default model.
Transport of 1-Docosapentenoylglycerophosphocholine (Delta 7, 10, 13, 16, 19), Sn1-Lpc (22:5)-W3 | ATP [cytosol] + H2O [cytosol] + 1-Docosapentenoylglycerophosphocholine (Delta 7, 10, 13, 16, 19), Sn1-Lpc (22:5)-W3 [cytosol] -> ADP [cytosol] + H+ [cytosol] + Pi [cytosol] + 1-Docosapentenoylglycerophosphocholine (Delta 7, 10, 13, 16, 19), Sn1-Lpc (22:5)-W3 [extracellular] | several | 3.6.3.44, 3.6.3.1 | ABCB4 or ATP8B1 or ATP8B2 or ABCA1 or ATP10A | 9070263, 11355874, 25947375 Closed in the default model.
Transport of 1-Docosapentenoylglycerophosphocholine (Delta 7, 10, 13, 16, 19), Sn1-Lpc (22:5)-W3, Vescicular | 1-Docosapentenoylglycerophosphocholine (Delta 7, 10, 13, 16, 19), Sn1-Lpc (22:5)-W3 [extracellular] -> 1-Docosapentenoylglycerophosphocholine (Delta 7, 10, 13, 16, 19), Sn1-Lpc (22:5)-W3 [cytosol] | several | 3.6.3.44, 3.6.3.1 | - | 10856719 Closed in the default model.
Transport of 1-Docosapentenoylglycerophosphocholine (Delta 4, 7, 10, 13, 16), Sn1-Lpc (22:5)-W6 | ATP [cytosol] + H2O [cytosol] + 1-Docosapentenoylglycerophosphocholine (Delta 4, 7, 10, 13, 16), Sn1-Lpc (22:5)-W6 [cytosol] -> ADP [cytosol] + H+ [cytosol] + Pi [cytosol] + 1-Docosapentenoylglycerophosphocholine (Delta 4, 7, 10, 13, 16), Sn1-Lpc (22:5)-W6 [extracellular] | several | 3.6.3.44, 3.6.3.1 | ABCB4 or ATP8B1 or ATP8B2 or ABCA1 or ATP10A | 9070263, 11355874, 25947375 Closed in the default model.
Transport of 1-Docosapentenoylglycerophosphocholine (Delta 4, 7, 10, 13, 16), Sn1-Lpc (22:5)-W6, Vescicular | 1-Docosapentenoylglycerophosphocholine (Delta 4, 7, 10, 13, 16), Sn1-Lpc (22:5)-W6 [extracellular] -> 1-Docosapentenoylglycerophosphocholine (Delta 4, 7, 10, 13, 16), Sn1-Lpc (22:5)-W6 [cytosol] | several | 3.6.3.44, 3.6.3.1 | - | 10856719 Closed in the default model.
Transport of 1-Lignocericylglycerophosphocholine (24:0), Lysopc A C24 | ATP [cytosol] + H2O [cytosol] + 1-Lignocericylglycerophosphocholine (24:0), Lysopc A C24 [cytosol] -> ADP [cytosol] + H+ [cytosol] + Pi [cytosol] + 1-Lignocericylglycerophosphocholine (24:0), Lysopc A C24 [extracellular] | several | 3.6.3.44, 3.6.3.1 | ABCB4 or ATP8B1 or ATP8B2 or ABCA1 or ATP10A | 9070263, 11355874, 25947375 Closed in the default model.
Transport of 1-Lignocericylglycerophosphocholine (24:0), Lysopc A C24, Vescicular | 1-Lignocericylglycerophosphocholine (24:0), Lysopc A C24 [extracellular] -> 1-Lignocericylglycerophosphocholine (24:0), Lysopc A C24 [cytosol] | several | 3.6.3.44, 3.6.3.1 | - | 10856719 Closed in the default model.
Transport of 1-Oleoylglycerophosphocholine (Delta 9) | ATP [cytosol] + H2O [cytosol] + 1-Oleoylglycerophosphocholine (Delta 9) [cytosol] -> ADP [cytosol] + H+ [cytosol] + Pi [cytosol] + 1-Oleoylglycerophosphocholine (Delta 9) [extracellular] | several | 3.6.3.44, 3.6.3.1 | ABCB4 or ATP8B1 or ATP8B2 or ABCA1 or ATP10A | 9070263, 11355874, 25947375 Closed in the default model.
Transport of 1-Oleoylglycerophosphocholine (Delta 9), Vescicular | 1-Oleoylglycerophosphocholine (Delta 9) [extracellular] -> 1-Oleoylglycerophosphocholine (Delta 9) [cytosol] | several | 3.6.3.44, 3.6.3.1 | - | 10856719 Closed in the default model.
Transport of 1-Palmitoleoylglycerophosphocholine (Delta 9) | ATP [cytosol] + H2O [cytosol] + 1-Palmitoleoylglycerophosphocholine (Delta 9) [cytosol] -> ADP [cytosol] + H+ [cytosol] + Pi [cytosol] + 1-Palmitoleoylglycerophosphocholine (Delta 9) [extracellular] | several | 3.6.3.44, 3.6.3.1 | ABCB4 or ATP8B1 or ATP8B2 or ABCA1 or ATP10A | 9070263, 11355874, 25947375 Closed in the default model.
Transport of 1-Palmitoleoylglycerophosphocholine (Delta 9), Vescicular | 1-Palmitoleoylglycerophosphocholine (Delta 9) [extracellular] -> 1-Palmitoleoylglycerophosphocholine (Delta 9) [cytosol] | several | 3.6.3.44, 3.6.3.1 | - | 10856719 Closed in the default model.
Transport of 1-Stearoylglycerophosphocholine | ATP [cytosol] + H2O [cytosol] + 1-Stearoylglycerophosphocholine [cytosol] -> ADP [cytosol] + H+ [cytosol] + Pi [cytosol] + 1-Stearoylglycerophosphocholine [extracellular] | several | 3.6.3.44, 3.6.3.1 | ABCB4 or ATP8B1 or ATP8B2 or ABCA1 or ATP10A | 9070263, 11355874, 25947375 Closed in the default model.
Transport of 1-Stearoylglycerophosphocholine, Vescicular | 1-Stearoylglycerophosphocholine [extracellular] -> 1-Stearoylglycerophosphocholine [cytosol] | several | 3.6.3.44, 3.6.3.1 | - | 10856719 Closed in the default model.
Transport of 1-Didecanoylglycerophosphoethanolamine (C12:0 Pe) | ATP [cytosol] + H2O [cytosol] + 1-Didecanoylglycerophosphoethanolamine (C12:0 Pe) [cytosol] -> ADP [cytosol] + H+ [cytosol] + Pi [cytosol] + 1-Didecanoylglycerophosphoethanolamine (C12:0 Pe) [extracellular] | several | 3.6.3.1 | ATP11A or ATP11C | 25947375
Transport of 1-Didecanoylglycerophosphoethanolamine (C12:0 Pe), Vescicular | 1-Didecanoylglycerophosphoethanolamine (C12:0 Pe) [extracellular] -> 1-Didecanoylglycerophosphoethanolamine (C12:0 Pe) [cytosol] | several | 3.6.3.44, 3.6.3.1 | - | 10856719
Transport of 1-Tridecanoylglycerophosphoethanolamine (C13:0 Pe) | ATP [cytosol] + H2O [cytosol] + 1-Tridecanoylglycerophosphoethanolamine (C13:0 Pe) [cytosol] -> ADP [cytosol] + H+ [cytosol] + Pi [cytosol] + 1-Tridecanoylglycerophosphoethanolamine (C13:0 Pe) [extracellular] | several | 3.6.3.1 | ATP11A or ATP11C | 25947375
Transport of 1-Tridecanoylglycerophosphoethanolamine (C13:0 Pe), Vescicular | 1-Tridecanoylglycerophosphoethanolamine (C13:0 Pe) [extracellular] -> 1-Tridecanoylglycerophosphoethanolamine (C13:0 Pe) [cytosol] | several | 3.6.3.44, 3.6.3.1 | - | 10856719
Transport of 1-Myristoylglycerophosphoethanolamine (C14:0 Pe) | ATP [cytosol] + H2O [cytosol] + 1-Myristoylglycerophosphoethanolamine (C14:0 Pe) [cytosol] -> ADP [cytosol] + H+ [cytosol] + Pi [cytosol] + 1-Myristoylglycerophosphoethanolamine (C14:0 Pe) [extracellular] | several | 3.6.3.1 | ATP11A or ATP11C | 25947375
Transport of 1-Myristoylglycerophosphoethanolamine (C14:0 Pe), Vescicular | 1-Myristoylglycerophosphoethanolamine (C14:0 Pe) [extracellular] -> 1-Myristoylglycerophosphoethanolamine (C14:0 Pe) [cytosol] | several | 3.6.3.44, 3.6.3.1 | - | 10856719
Transport of 1-Pentadecanoylglycerophosphoethanolamine (C15:0 Pe) | ATP [cytosol] + H2O [cytosol] + 1-Pentadecanoylglycerophosphoethanolamine (C15:0 Pe) [cytosol] -> ADP [cytosol] + H+ [cytosol] + Pi [cytosol] + 1-Pentadecanoylglycerophosphoethanolamine (C15:0 Pe) [extracellular] | several | 3.6.3.1 | ATP11A or ATP11C | 25947375
Transport of 1-Pentadecanoylglycerophosphoethanolamine (C15:0 Pe), Vescicular | 1-Pentadecanoylglycerophosphoethanolamine (C15:0 Pe) [extracellular] -> 1-Pentadecanoylglycerophosphoethanolamine (C15:0 Pe) [cytosol] | several | 3.6.3.44, 3.6.3.1 | - | 10856719
Transport of 1-Hexadecenoylglycerophosphoethanolamine (C16:1 Pe, Delta 9) | ATP [cytosol] + H2O [cytosol] + 1-Hexadecenoylglycerophosphoethanolamine (C16:1 Pe, Delta 9) [cytosol] -> ADP [cytosol] + H+ [cytosol] + Pi [cytosol] + 1-Hexadecenoylglycerophosphoethanolamine (C16:1 Pe, Delta 9) [extracellular] | several | 3.6.3.1 | ATP11A or ATP11C | 25947375
Transport of 1-Hexadecenoylglycerophosphoethanolamine (C16:1 Pe, Delta 9), Vescicular | 1-Hexadecenoylglycerophosphoethanolamine (C16:1 Pe, Delta 9) [extracellular] -> 1-Hexadecenoylglycerophosphoethanolamine (C16:1 Pe, Delta 9) [cytosol] | several | 3.6.3.44, 3.6.3.1 | - | 10856719
Transport of 1-Heptadecanoylglycerophosphoethanolamine (C17:0 Pe) | ATP [cytosol] + H2O [cytosol] + 1-Heptadecanoylglycerophosphoethanolamine (C17:0 Pe) [cytosol] -> ADP [cytosol] + H+ [cytosol] + Pi [cytosol] + 1-Heptadecanoylglycerophosphoethanolamine (C17:0 Pe) [extracellular] | several | 3.6.3.1 | ATP11A or ATP11C | 25947375
Transport of 1-Heptadecanoylglycerophosphoethanolamine (C17:0 Pe), Vescicular | 1-Heptadecanoylglycerophosphoethanolamine (C17:0 Pe) [extracellular] -> 1-Heptadecanoylglycerophosphoethanolamine (C17:0 Pe) [cytosol] | several | 3.6.3.44, 3.6.3.1 | - | 10856719
1-Eicosatrienoylglycerophosphoethanolamine (Delta 11, 14, 17), Lpe (20:3) | ATP [cytosol] + H2O [cytosol] + 1-Eicosatrienoylglycerophosphoethanolamine (Delta 11, 14, 17), Lpe (20:3) [cytosol] -> ADP [cytosol] + H+ [cytosol] + Pi [cytosol] + 1-Eicosatrienoylglycerophosphoethanolamine (Delta 11, 14, 17), Lpe (20:3) [extracellular] | several | 3.6.3.1 | ATP11A or ATP11C | 25947375
1-Eicosatrienoylglycerophosphoethanolamine (Delta 11, 14, 17), Lpe (20:3), Vescicular | 1-Eicosatrienoylglycerophosphoethanolamine (Delta 11, 14, 17), Lpe (20:3) [extracellular] -> 1-Eicosatrienoylglycerophosphoethanolamine (Delta 11, 14, 17), Lpe (20:3) [cytosol] | several | 3.6.3.44, 3.6.3.1 | - | 10856719
Transport of 1-Docosahexenoylglyceroethanolamine (Delta 4, 7, 10, 13, 16, 19), Lpe (22:6) | ATP [cytosol] + H2O [cytosol] + 1-Docosahexenoylglyceroethanolamine (Delta 4, 7, 10, 13, 16, 19), Lpe (22:6) [cytosol] -> ADP [cytosol] + H+ [cytosol] + Pi [cytosol] + 1-Docosahexenoylglyceroethanolamine (Delta 4, 7, 10, 13, 16, 19), Lpe (22:6) [extracellular] | several | 3.6.3.1 | ATP11A or ATP11C | 25947375
Transport of 1-Docosahexenoylglyceroethanolamine (Delta 4, 7, 10, 13, 16, 19), Lpe (22:6), Vescicular | 1-Docosahexenoylglyceroethanolamine (Delta 4, 7, 10, 13, 16, 19), Lpe (22:6) [extracellular] -> 1-Docosahexenoylglyceroethanolamine (Delta 4, 7, 10, 13, 16, 19), Lpe (22:6) [cytosol] | several | 3.6.3.44, 3.6.3.1 | - | 10856719
Transport of 2-Linoleoylglycerophosphoethanolamine | ATP [cytosol] + H2O [cytosol] + 2-Linoleoylglycerophosphoethanolamine [cytosol] -> ADP [cytosol] + H+ [cytosol] + Pi [cytosol] + 2-Linoleoylglycerophosphoethanolamine [extracellular] | several | 3.6.3.1 | ATP11A or ATP11C | 25947375
Transport of 2-Linoleoylglycerophosphoethanolamine, Vescicular | 2-Linoleoylglycerophosphoethanolamine [extracellular] -> 2-Linoleoylglycerophosphoethanolamine [cytosol] | several | 3.6.3.44, 3.6.3.1 | - | 10856719
Transport of 1-Arachidonoyl-Sn-Glycero-3-Phosphoethanolamine | ATP [cytosol] + H2O [cytosol] + 1-Arachidonoyl-Sn-Glycero-3-Phosphoethanolamine [cytosol] -> ADP [cytosol] + H+ [cytosol] + Pi [cytosol] + 1-Arachidonoyl-Sn-Glycero-3-Phosphoethanolamine [extracellular] | several | 3.6.3.1 | ATP11A or ATP11C | 25947375
Transport of 1-Arachidonoyl-Sn-Glycero-3-Phosphoethanolamine, Vescicular | 1-Arachidonoyl-Sn-Glycero-3-Phosphoethanolamine [extracellular] -> 1-Arachidonoyl-Sn-Glycero-3-Phosphoethanolamine [cytosol] | several | 3.6.3.44, 3.6.3.1 | - | 10856719
Transport of 1-Dihomo-Linolenoylglycerophosphoethanolamine (20:3, Delta 8, 11, 14) | ATP [cytosol] + H2O [cytosol] + 1-Dihomo-Linolenoylglycerophosphoethanolamine (20:3, Delta 8, 11, 14) [cytosol] -> ADP [cytosol] + H+ [cytosol] + Pi [cytosol] + 1-Dihomo-Linolenoylglycerophosphoethanolamine (20:3, Delta 8, 11, 14) [extracellular] | several | 3.6.3.1 | ATP11A or ATP11C | 25947375
Transport of 1-Dihomo-Linolenoylglycerophosphoethanolamine (20:3, Delta 8, 11, 14), Vescicular | 1-Dihomo-Linolenoylglycerophosphoethanolamine (20:3, Delta 8, 11, 14) [extracellular] -> 1-Dihomo-Linolenoylglycerophosphoethanolamine (20:3, Delta 8, 11, 14) [cytosol] | several | 3.6.3.44, 3.6.3.1 | - | 10856719
Transport of 1-Linoleoylglycerophosphoethanolamine (Delta 9, 12) | ATP [cytosol] + H2O [cytosol] + 1-Linoleoylglycerophosphoethanolamine (Delta 9,12) [cytosol] -> ADP [cytosol] + H+ [cytosol] + Pi [cytosol] + 1-Linoleoylglycerophosphoethanolamine (Delta 9,12) [extracellular] | several | 3.6.3.1 | ATP11A or ATP11C | 25947375
Transport of 1-Linoleoylglycerophosphoethanolamine (Delta 9, 12), Vescicular | 1-Linoleoylglycerophosphoethanolamine (Delta 9,12) [extracellular] -> 1-Linoleoylglycerophosphoethanolamine (Delta 9,12) [cytosol] | several | 3.6.3.44, 3.6.3.1 | - | 10856719
Transport of 1-Palmitoylglycerophosphoethanolamine | ATP [cytosol] + H2O [cytosol] + 1-Palmitoylglycerophosphoethanolamine [cytosol] -> ADP [cytosol] + H+ [cytosol] + Pi [cytosol] + 1-Palmitoylglycerophosphoethanolamine [extracellular] | several | 3.6.3.1 | ATP11A or ATP11C | 25947375
Transport of 1-Palmitoylglycerophosphoethanolamine, Vescicular | 1-Palmitoylglycerophosphoethanolamine [extracellular] -> 1-Palmitoylglycerophosphoethanolamine [cytosol] | several | 3.6.3.1 | - | 10856719
Transport of 1-Oleoylglycerophosphoethanolamine (Delta 9) | ATP [cytosol] + H2O [cytosol] + 1-Oleoylglycerophosphoethanolamine (Delta 9) [cytosol] -> ADP [cytosol] + H+ [cytosol] + Pi [cytosol] + 1-Oleoylglycerophosphoethanolamine (Delta 9) [extracellular] | several | 3.6.3.1 | ATP11A or ATP11C | 25947375
Transport of 1-Oleoylglycerophosphoethanolamine (Delta 9), Vescicular | 1-Oleoylglycerophosphoethanolamine (Delta 9) [extracellular] -> 1-Oleoylglycerophosphoethanolamine (Delta 9) [cytosol] | several | 3.6.3.1 | - | 10856719
Transport of 1-Palmitoylglycerophosphocholine | ATP [cytosol] + H2O [cytosol] + 1-Palmitoylglycerophosphocholine [cytosol] -> ADP [cytosol] + H+ [cytosol] + Pi [cytosol] + 1-Palmitoylglycerophosphocholine [extracellular] | several | 3.6.3.44, 3.6.3.1 | ABCB4 or ATP8B1 or ATP8B2 or ABCA1 or ATP10A | 9070263, 11355874, 25947375 Closed in the default model.
Transport of 1-Palmitoylglycerophosphocholine, Vescicular | 1-Palmitoylglycerophosphocholine [extracellular] -> 1-Palmitoylglycerophosphocholine [cytosol] | several | 3.6.3.44, 3.6.3.1 | - | 10856719 Closed in the default model.
Transport of 1-Stearoylglycerophosphoethanolamine | ATP [cytosol] + H2O [cytosol] + 1-Stearoylglycerophosphoethanolamine [cytosol] -> ADP [cytosol] + H+ [cytosol] + Pi [cytosol] + 1-Stearoylglycerophosphoethanolamine [extracellular] | several | 3.6.3.1 | ATP11A or ATP11C | 25947375
Transport of 1-Stearoylglycerophosphoethanolamine, Vescicular | 1-Stearoylglycerophosphoethanolamine [extracellular] -> 1-Stearoylglycerophosphoethanolamine [cytosol] | several | 3.6.3.1 | - | 10856719
Transport of Sphingomyelin (D18:0/24:1) | Sm (D18:0/24:1), Sphingomyelin [cytosol] -> Sm (D18:0/24:1), Sphingomyelin [extracellular] | several | - | - | - Closed in the default model.
Transport of Sphingomyelin (D18:0/24:1) Vescicular Transport | Sm (D18:0/24:1), Sphingomyelin [extracellular] -> Sm (D18:0/24:1), Sphingomyelin [cytosol] | several | 3.6.3.1 | - | 11581500, 10856719
Transport of Sphingomyelin (D18:0/24:1), Active Transport | ATP [cytosol] + H2O [cytosol] + Sm (D18:0/24:1), Sphingomyelin [cytosol] -> ADP [cytosol] + H+ [cytosol] + Pi [cytosol] + Sm (D18:0/24:1), Sphingomyelin [extracellular] | several | 3.6.3.44 | ABCB1 or ABCC1 | -
Transport of Sphingomyelin (D18:1/14:0) | Sm (D18:1/14:0), Sphingomyelin [cytosol] -> Sm (D18:1/14:0), Sphingomyelin [extracellular] | several | - | - | - Closed in the default model.
Transport of Sphingomyelin (D18:1/14:0), Vescicular Transport | Sm (D18:1/14:0), Sphingomyelin [extracellular] -> Sm (D18:1/14:0), Sphingomyelin [cytosol] | several | 3.6.3.1 | - | 11581500, 10856719
Transport of Sphingomyelin (D18:1/14:0), Active Transport | ATP [cytosol] + H2O [cytosol] + Sm (D18:1/14:0), Sphingomyelin [cytosol] -> ADP [cytosol] + H+ [cytosol] + Pi [cytosol] + Sm (D18:1/14:0), Sphingomyelin [extracellular] | several | 3.6.3.44 | ABCB1 or ABCC1 | -